Glutathione metabolism in Ruminococcus bicirculans ERR2221172
Subsystem of AGORA2 Ruminococcus bicirculans ERR2221172, a genome-scale metabolic model of Ruminococcus bicirculans ERR2221172, version 2.01. It holds 4 reactions and 2 genes.

- L-cysteinylglycine + H2O → L-cysteine + Glycine in the cytosol. Alanyl Aminopeptidase (Cys-Gly) (EC 3.4.11.1, 3.4.11.2, 3.4.11.23, 3.4.13.-, 3.4.13.18), encoded by ERR2221172.contigs.RAST.CDS.738 or ERR2221172.contigs.RAST.CDS.2367.
- ATP + L-cysteine + L-glutamate → ADP + gamma-L-Glutamyl-L-cysteine + H+ + phosphate in the cytosol. Gamma-Glutamylcysteine Synthetase (EC 6.3.2.2), no gene assigned.
- ATP + gamma-L-Glutamyl-L-cysteine + Glycine → ADP + Reduced glutathione + H+ + phosphate in the cytosol. Glutathione Synthetase (EC 6.3.2.3), no gene assigned.
- L-cysteinylglycine + L-glutamate → Reduced glutathione + H2O in the cytosol. Gamma-glutamyltransferase (EC 2.3.2.2), no gene assigned.

Genes: ERR2221172.contigs.RAST.CDS.738, ERR2221172.contigs.RAST.CDS.2367